bin_41 (hariszaf/microbetag), a genome-scale metabolic model of an organism or community that the file does not name: subsystems with one or two reactions
The model file names no subsystems; reactions are grouped by the subsystem or pathway that their identifiers have in BiGG, VMH, KEGG or MetaCyc, so a group may be only a fragment of its pathway.

1. Delta1 piperideine 2 carboxylate reductase
   1-Pyrroline-2-carboxylate + 2 H+ + NADPH => NADP+ + L-Proline  (cytosol)
2. D Amino acid dehydrogenase  orn D
   FAD + H2O + D-Ornithine => 5-Amino-2-oxopentanoate + FADH2 + Ammonium  (cytosol)
Subsystem: Alternate Carbon and Nitrogen source, D Amino acids Metabolism

1. 2-dehydropantoate formaldehyde-lyase (3-methyl-2-oxobutanoate-forming), EC 2.1.2.11, 4.1.2.12
   2-Dehydropantoate <=> 3-Methyl-2-oxobutanoate + Formaldehyde  (cytosol)
   Genes: bin_41_peg_1530
Subsystem: Pantothenate and CoA biosynthesis

1. 2 succinyl 6 hydroxy 2 4 cyclohexadiene 1 carboxylate synthase, EC 2.2.1.9, 2.5.1.64, 4.1.1.71, 4.1.3.-, 4.2.99.20
   2-Oxoglutarate + H+ + Isochorismate <=> 2-Succinyl-6-hydroxy-2,4-cyclohexadiene-1-carboxylate + CO2 + Pyruvate  (cytosol)
   Genes: bin_41_peg_7004
2. R05611
   All-trans-Heptaprenyl diphosphate + Isopentenyl diphosphate => All-trans-Octaprenyl diphosphate + Diphosphate  (cytosol)
Subsystem: Ubiquinone and other terpenoid-quinone biosynthesis

1. 3-oxoadipyl-CoA thiolase, EC 2.3.1.16, 2.3.1.174
   CoA + 3-Oxoadipyl-CoA => Acetyl-CoA + Succinyl-CoA  (cytosol)
   Genes: bin_41_peg_4213 or bin_41_peg_6200
Subsystem: Benzoate degradation

1. 4-Aminobutyraldehyde:NAD+ oxidoreductase, EC 1.2.1.3
   4-Aminobutanal + H2O + NADP+ <=> 4-Aminobutanoate + 2 H+ + NADPH  (cytosol)
   Genes: bin_41_peg_1388
Subsystem: Urea cycle and metabolism of amino groups

1. 4 hydroxy benzyl alcohol dehydrogenase
   4-Hydroxy-benzyl alcohol + NAD+ <=> 4-Hydroxybenzaldehyde + H+ + NADH  (cytosol)
Subsystem: Cofactor and Prosthetic Group Biosynthesis, Thiamine Metabolism

1. 4 hydroxyproline epimerase
   Trans 4 Hydroxy L proline <=> Cis 4 Hydroxy D proline  (cytosol)
   Genes: bin_41_peg_4348
Subsystem: Alternate Carbon and Nitrogen source, Hydroxy proline metabolism

1. Acetolactate synthase (step 1)
   H+ + Pyruvate + Thiamine diphosphate => 2-(alpha-Hydroxyethyl)thiamine diphosphate + CO2  (cytosol)
Subsystem: Glycolysis/Gluconeogensis/Butanoate metabolism

1. Acid phosphatase (FMN), EC 3.1.3.102, 3.1.3.2
   FMN C17H19N4O9P + H2O => Phosphate + Riboflavin C17H20N4O6  (cytosol)
   Genes: bin_41_peg_4390
Subsystem: Riboflavin metabolism

1. Acetoin dehydrogenase
   R Acetoin + CoA + NAD+ => Acetaldehyde + Acetyl-CoA + H+ + NADH  (cytosol)
   Genes: bin_41_peg_6034 or (bin_41_peg_7711 and bin_41_peg_7713 and bin_41_peg_7714) or (bin_41_peg_6460 and bin_41_peg_7712 and bin_41_peg_7713 and bin_41_peg_7714)
Subsystem: Alternate Carbon, Butanediol Metabolism

1. E N-acetyl-L,L-diaminopimelate aminotransferase, EC 2.6.1.-
   L-Glutamate + N-Acetyl-L-2-amino-6-oxopimelate <=> 2-Oxoglutarate + N6-Acetyl-LL-2,6-diaminoheptanedioate  (cytosol)
   Genes: bin_41_peg_3844
2. Dihydrodipicolinate reductase (NADH) reversible, EC 1.3.1.26
   2,3-Dihydrodipicolinate + H+ + NADH => NAD+ + 2,3,4,5-Tetrahydrodipicolinate  (cytosol)
Subsystem: Lysine biosynthesis

1. Adenosine kinase
   Adenosine + GTP => AMP + GDP + H+  (cytosol)
   Genes: bin_41_peg_3533
2. Adenosine kinase
   Adenosine + DGTP => AMP + DGDP + H+  (cytosol)
   Genes: bin_41_peg_3533
Subsystem: Purine synthesis

1. Selenate adenylyltransferase, EC 2.7.7.4
   ATP + H+ + Selenate => Adenylylselenate + Diphosphate  (cytosol)
2. Adenylyl-selenate kinase, EC 2.7.1.25
   Adenylylselenate + ATP => 3'-Phosphoadenylylselenate + ADP + H+  (cytosol)
Subsystem: Selenoamino acid metabolism

1. Phosphoribosylaminoimidazole carboxylase, EC 4.1.1.21
   5-amino-1-(5-phospho-D-ribosyl)imidazole + CO2 <=> 5-amino-1-(5-phospho-D-ribosyl)imidazole-4-carboxylate + H+  (cytosol)
   Genes: bin_41_peg_4603 or (bin_41_peg_4603 and bin_41_peg_5697)
Subsystem: IMP Biosynthesis

1. ATP:pantetheine-4'-phosphate adenylyltransferase, EC 2.7.7.3
   ATP + H+ + Pantetheine 4'-phosphate => Dephospho-CoA + Diphosphate  (cytosol)
   Genes: bin_41_peg_717
Subsystem: Cofactor and Prosthetic Group Biosynthesis, Pantothenate and CoA Biosynthesis

1. Arabinose reductase, EC 1.1.1.2, 1.1.1.21
   L-Arabinose + H+ + NADPH => L Arabinitol + NADP+  (cytosol)
   Genes: bin_41_peg_1988
Subsystem: Pentose and glucuronate interconversions

1. Arginase, EC 3.5.3.1
   L-Arginine + H2O => Ornithine + Urea  (cytosol)
   Genes: bin_41_peg_6885
Subsystem: Urea cycle/amino group metabolism

1. Arsenite transporter via proton antiport  periplasm
   Arsenite [cytosol] + H+ [periplasm] => Arsenite [periplasm] + H+ [cytosol]
   Genes: bin_41_peg_406
2. Copper  Cu2  transport out via proton antiport  periplasm
   Copper [cytosol] + H+ [periplasm] + Potassium [periplasm] => Copper [periplasm] + H+ [cytosol] + Potassium [cytosol]
   Genes: bin_41_peg_1534
Subsystem: Heavy Metal Tolerance

1. Arsenate reductase (thioredoxin), EC 1.20.4.1, 1.20.4.4
   Arsenate + Reduced thioredoxin + 2 H+ => Arsenite + H2O + Oxidized thioredoxin  (cytosol)
   Genes: bin_41_peg_6393
Subsystem: arsenate detoxification II

1. Catalase, EC 1.11.1.21, 1.11.1.6
   2 Hydrogen peroxide => 2 H2O + O2  (cytosol)
   Genes: bin_41_peg_1616 or bin_41_peg_3022
2. Superoxide dismutase, EC 1.15.1.1
   2 H+ + 2 Superoxide anion => Hydrogen peroxide + O2  (cytosol)
   Genes: bin_41_peg_1815 or bin_41_peg_7351
Subsystem: ROS Detoxification

1. Cellobiose phosphorylase, EC 2.4.1.20
   Cellobiose + Phosphate <=> D-Glucose 1-phosphate + D-Glucose  (cytosol)
   Genes: bin_41_peg_5615
Subsystem: Cellulose Metabolism

1. MNXR26399
   Carbon monoxide + 2 Oxidized ferredoxin + H2O <=> CO2 + 2 Reduced ferredoxin + 2 H+  (cytosol)
   Genes: bin_41_peg_2180 and bin_41_peg_7698 and bin_41_peg_7700
Subsystem: Carbon metabolism

1. Cyanide sulfurtransferase, EC 2.8.1.1
   Hydrogen cyanide + Thiosulfate => H+ + Sulfite + Thiocyanate  (cytosol)
   Genes: bin_41_peg_2566 or bin_41_peg_2937
Subsystem: Sulfite metabolism

1. Formaldehyde dismutase
   2 Formaldehyde + H2O => Formate + H+ + Methanol  (cytosol)
   Genes: bin_41_peg_1332
Subsystem: Formaldehyde Metabolism

1. Heme B synthesis reaction, EC 4.99.1.1
   Fe2+ + Protoporphyrin => 2 H+ + Protoheme  (cytosol)
   Genes: bin_41_peg_5997
Subsystem: Coenzymes and prosthetic groups

1. Formate dehydrogenase, EC 1.2.1.2
   Formate + NAD+ => CO2 + NADH  (cytosol)
   Genes: bin_41_peg_5144 or bin_41_peg_6908 or bin_41_peg_7812 or (bin_41_peg_542 and bin_41_peg_544)
Subsystem: Methane metabolism

1. Farnesyltranstransferase, EC 2.5.1.29
   Farnesyl diphosphate + Isopentenyl diphosphate => Geranylgeranyl diphosphate + Diphosphate  (cytosol)
   Genes: bin_41_peg_6061
Subsystem: Cholesterol metabolism

1. Gluconate 2 dehydrogenase  periplasm
   D-Gluconate [periplasm] + Ubiquinone-8 [cytosol] <=> 2-Dehydro-D-gluconate [periplasm] + Ubiquinol-8 [cytosol]
   Genes: bin_41_peg_2836
Subsystem: Glycolysis

1. Galacturonate dehydrogenase
   D-Galacturonate + H2O + NAD+ <=> D-Galactarate + 2 H+ + NADH  (cytosol)
   Genes: bin_41_peg_5112
2. Glucoronate dehydrogenase
   D-Glucuronate + H2O + NAD+ <=> D-Glucarate + 2 H+ + NADH  (cytosol)
   Genes: bin_41_peg_5112
Subsystem: Alternate Carbon, Ascorbate and Aldarate Metabolism

1. Glycine cleavage complex, EC 2.1.2.10
   S Aminomethyldihydrolipoylprotein CH6NS2X + 5,6,7,8-Tetrahydrofolate => Dihydrolipolprotein H2S2X + 5,10-Methylenetetrahydrofolate + Ammonium  (cytosol)
   Genes: bin_41_peg_2595 or bin_41_peg_2597
Subsystem: One carbon pool by folate

1. GDOCBIK
   Adenosyl cobinamide + GTP <=> Adenosyl cobinamide phosphate + GDP + H+  (cytosol)
   Genes: bin_41_peg_3556
Subsystem: Vitamin B12 and protoheme metabolism

1. Glucan hydrolysis by beta-1,4- and beta-1,3 glucosidase
   Beta-1,3/1,4-glucan (Barley, n=4, Glc beta1->3,4 Glc) + 3 H2O => 4 D-Glucose  (cytosol)
   Genes: bin_41_peg_3117 or bin_41_peg_4385 or bin_41_peg_6863
2. Glucan hydrolysis by beta-1,4- and beta-1,3 glucosidase
   Beta-1,3/1,4-glucan (Barley, n=6, Glc beta1->3,4 Glc) + 5 H2O => 6 D-Glucose  (cytosol)
   Genes: bin_41_peg_3117 or bin_41_peg_4385 or bin_41_peg_6863
Subsystem: Glucan Metabolism

1. Glycolate dehydrogenase (NAD), EC 1.1.1.26, 1.1.1.29, 1.1.1.79
   Glyoxylate + H+ + NADH => Glycolate + NAD+  (cytosol)
   Genes: bin_41_peg_2705 or bin_41_peg_5923 or bin_41_peg_819 or (bin_41_peg_2552 and bin_41_peg_2672) or (bin_41_peg_1013 and bin_41_peg_2552 and bin_41_peg_2672)
2. Glycolate dehydrogenase (NADP), EC 1.1.1.79
   Glyoxylate + H+ + NADPH => Glycolate + NADP+  (cytosol)
   Genes: bin_41_peg_2705
Subsystem: Glyoxylate Metabolism

1. Glyoxalase I; Ni-dependent, EC 4.4.1.5
   (R)-S-Lactoylglutathione <=> Reduced glutathione + Methylglyoxal  (cytosol)
2. Phosphoketolase (fructose-6-phosphate utilizing)
   D-Fructose 6-phosphate + Phosphate => Acetyl phosphate + D-Erythrose 4-phosphate + H2O  (cytosol)
   Genes: bin_41_peg_3493
Subsystem: Calvin cycle/Pentose phosphate pathway

1. Glutathione peridoxase, EC 1.11.1.9
   2 Reduced glutathione + Hydrogen peroxide => Oxidized glutathione + 2 H2O  (cytosol)
   Genes: bin_41_peg_1643 or bin_41_peg_5835
2. Glutathione hydralase (periplasmic), EC 3.4.19.13
   Reduced glutathione + H2O => Cys Gly + L-Glutamate  (cytosol)
   Genes: bin_41_peg_3301
Subsystem: Glutathione metabolism

1. Bidirectional [NiFe] Hydrogenase, EC 1.12.1.3, 1.12.1.5
   H+ + NADPH <=> Hydrogen + NADP+  (cytosol)
   Genes: bin_41_peg_543
Subsystem: Hydrogen production

1. 3-hydroxyadipyl-CoA dehydrogenase
   (3S)-3-Hydroxyadipyl-CoA => Hydrogen + 3-Oxoadipyl-CoA  (cytosol)
   Genes: bin_41_peg_2584
Subsystem: Phenylacetyl-CoA pathway

1. Trans-hexaprenyltranstransferase, EC 2.5.1.-
   All trans Hexaprenyl diphosphate + Isopentenyl diphosphate => All-trans-Heptaprenyl diphosphate + Diphosphate  (cytosol)
   Genes: bin_41_peg_1570
Subsystem: Teichoic acid biosynthesis

1. Isocitrate dehydrogenase (NAD), EC 1.1.1.286, 1.1.1.41
   Isocitrate + NAD+ <=> 2-Oxoglutarate + CO2 + NADH  (cytosol)
   Genes: bin_41_peg_439
Subsystem: Citrate cycle (TCA cycle)

1. B-ketoacyl synthetase (palmitate, n-C16:0), EC 2.3.1.41, 2.3.1.85
   Acetyl-CoA + 20 H+ + 7 Malonyl CoA + 14 NADPH => 7 CO2 + 8 CoA + 6 H2O + Hexadecanoate (n-C16:0) + 14 NADP+  (cytosol)
   Genes: bin_41_peg_1571 or (bin_41_peg_1571 and bin_41_peg_3880 and bin_41_peg_4203 and bin_41_peg_4204) or (bin_41_peg_1571 and bin_41_peg_4203 and bin_41_peg_4204 and bin_41_peg_4463 and bin_41_peg_5796)
Subsystem: Fatty acid elongation

1. R00457
   2-Oxoglutarate + L-Lysine <=> L 2 Aminoadipate 6 semialdehyde + L-Glutamate  (cytosol)
   Genes: bin_41_peg_6884
Subsystem: L-alpha-aminoadipic acid (L-AAA) biosynthesis

1. Laminaribiase
   H2O + Laminaribiose => 2 D-Glucose  (cytosol)
   Genes: bin_41_peg_3117 or bin_41_peg_4385
Subsystem: Laminarine Metabolism

1. METRR
   L-Methionine <=> D-Methionine  (cytosol)
   Genes: bin_41_peg_5758
Subsystem: Cysteine and methionine metabolism

1. Myo Inositol 1 phosphate synthase, EC 5.5.1.4
   D-Glucose 6-phosphate => 1D-myo-Inositol 1-phosphate  (cytosol)
   Genes: bin_41_peg_7916
2. 1D-myo-inositol-3-phosphate lyase (isomerizing), EC 5.5.1.4
   D-Glucose 6-phosphate <=> 1D-myo-Inositol 3-phosphate  (cytosol)
   Genes: bin_41_peg_7916
Subsystem: Inositol phosphate metabolism

1. Methylmalonate-semialdehyde dehydrogenase (propanol), EC 1.2.1.87
   CoA + NAD+ + Propanal => H+ + NADH + Propanoyl-CoA  (cytosol)
   Genes: bin_41_peg_201
Subsystem: 1 2 Propanediol Catabolism

1. (S)-Methylmalonate semialdehyde:NAD+ oxidoreductase (CoA-propanoylating), EC 1.2.1.27
   CoA + (S)-Methylmalonate semialdehyde + NAD+ => CO2 + NADH + Propanoyl-CoA  (cytosol)
2. Propionyl-CoA carboxylase, EC 6.4.1.3
   ATP + Bicarbonate + Propanoyl-CoA => ADP + H+ + (S)-Methylmalonyl-CoA + Phosphate  (cytosol)
   Genes: bin_41_peg_207 or bin_41_peg_4512 or bin_41_peg_4765
Subsystem: Propanoate metabolism

1. Mannitol dehydrogenase (fructose), EC 1.1.1.11, 1.1.1.67
   D-Mannitol + NAD+ => D-Fructose + H+ + NADH  (cytosol)
   Genes: bin_41_peg_1101
2. Mannitol dehydrogenase, EC 1.1.1.255
   D-Mannitol + NAD+ <=> H+ + D-Mannose + NADH  (cytosol)
   Genes: bin_41_peg_1101
Subsystem: Mannitol Metabolism

1. NAR_syn_2
   Reduced ferredoxin + 2 H+ + Nitrate => Oxidized ferredoxin + H2O + Nitrite  (cytosol)
   Genes: bin_41_peg_1321
Subsystem: Nitrite metabolism

1. Nalpha-(beta-alanyl)-L-histidine hydrolase IR
   L-Carnosine + H2O => Beta-Alanine + L-Histidine  (cytosol)
   Genes: bin_41_peg_1255 or bin_41_peg_3024
Subsystem: beta-Alanine metabolism

1. NDH 1
   3 H+ [cytosol] + Menaquinone 6 [cytosol] + NADPH [cytosol] => 2 H+ [extracellular space] + Menaquinol 6 [cytosol] + NADP+ [cytosol]
   Genes: bin_41_peg_2351 and bin_41_peg_6948
Subsystem: Respiratory chain

1. Ammomnium proton dissociation
   H+ + Ammonia <=> Ammonium  (cytosol)
   Genes: none (spontaneous)
Subsystem: Other

1. Nucleoside-triphosphatase (ATP), EC 3.6.1.15, 3.6.1.3, 3.6.1.5, 3.6.1.8, 3.6.3.1, 3.6.3.10, 3.6.3.11, 3.6.3.12, 3.6.3.14, 3.6.3.15, 3.6.3.16, 3.6.3.17, 3.6.3.18, 3.6.3.19, 3.6.3.2, 3.6.3.20, 3.6.3.21, 3.6.3.22, 3.6.3.23, 3.6.3.24, 3.6.3.25, 3.6.3.26, 3.6.3.27, 3.6.3.28, 3.6.3.29, 3.6.3.3, 3.6.3.30, 3.6.3.31, 3.6.3.32, 3.6.3.33, 3.6.3.34, 3.6.3.35, 3.6.3.36, 3.6.3.37, 3.6.3.38, 3.6.3.39, 3.6.3.4, 3.6.3.40, 3.6.3.41, 3.6.3.42, 3.6.3.43, 3.6.3.44, 3.6.3.46, 3.6.3.47, 3.6.3.48, 3.6.3.49, 3.6.3.5, 3.6.3.50, 3.6.3.51, 3.6.3.52, 3.6.3.53, 3.6.3.54, 3.6.3.6, 3.6.3.7, 3.6.3.8, 3.6.3.9, 3.6.4.1, 3.6.4.10, 3.6.4.11, 3.6.4.12, 3.6.4.13, 3.6.4.2, 3.6.4.3, 3.6.4.4, 3.6.4.5, 3.6.4.6, 3.6.4.7, 3.6.4.8, 3.6.4.9
   ATP + H2O => ADP + H+ + Phosphate  (cytosol)
   Genes: bin_41_peg_3782
2. ATP maintenance requirement, EC 3.6.1.15, 3.6.1.3, 3.6.1.5
   ATP + H2O => ADP + H+ + Phosphate  (cytosol)
Subsystem: Biomass and maintenance functions

1. OPET decarboxylase
   5-Carboxy-2-oxohept-3-enedioate + H+ => 2-Hydroxyhepta-2-4-dienedioate + CO2  (cytosol)
   Genes: bin_41_peg_7627
Subsystem: Aromatic Acid Breakdown

1. ORNR
   Ornithine => D-Ornithine  (cytosol)
   Genes: bin_41_peg_5758
Subsystem: D-Arginine and D-ornithine metabolism

1. P52O
   2-Oxoglutarate + Pyridoxamine 5'-phosphate => D-Glutamate + Pyridoxal 5'-phosphate  (cytosol)
Subsystem: Vitamin B6 metabolism

1. PC2DHG
   Dihydrosirohydrochlorin + NADP+ => H+ + NADPH + Sirohydrochlorin  (cytosol)
Subsystem: Porphyrin and chlorophyll metabolism

1. Pyruvate dehydrogenase (lipoamide), EC 1.2.4.1
   H+ + Lipoamide + Pyruvate => S-Acetyldihydrolipoamide + CO2  (cytosol)
   Genes: bin_41_peg_605 or bin_41_peg_766
2. Pyruvate dehydrogenase (dihydrolipoamide) reversible, EC 2.3.1.12, 2.3.1.168
   S-Acetyldihydrolipoamide + CoA <=> Acetyl-CoA + Dihydrolipoamide  (cytosol)
   Genes: bin_41_peg_2587
Subsystem: Gluconeogenesis

1. Phenethylamine oxidase, EC 1.4.3.21, 1.4.3.22, 1.4.3.4, 1.4.3.6
   H2O + O2 + Phenethylamine => Hydrogen peroxide + Ammonium + Phenylacetaldehyde  (cytosol)
2. Phenylpyruvate:oxygen oxidoreductase (hydroxylating,decarboxylating), EC 1.13.11.27
   O2 + Phenylpyruvate => 2-Hydroxyphenylacetate + CO2  (cytosol)
   Genes: bin_41_peg_3076 or bin_41_peg_6048
Subsystem: Phenylalanine metabolism

1. PhenylethylalcoholPQQ oxidoreductase
   Phenylethyl alcohol + Pyrroloquinoline-quinone + H+ => Phenylacetaldehyde + Reduced pyrroloquinoline-quinone  (periplasm)
Subsystem: Aromatic Compounds Degradation, Phenylacetyl CoA Catabolom

1. Penicillin Amidase, EC 3.5.1.11
   H2O + Penicillin G C16H18N2O4S <=> 6 Aminopenicillanic acid + Phenylacetic acid  (periplasm)
   Genes: bin_41_peg_3186
Subsystem: penicillin breakdown

1. Phosphoenolpyruvate carboxylase
   Bicarbonate + Phosphoenolpyruvate => Oxaloacetate + Phosphate  (cytosol)
   Genes: bin_41_peg_3874
Subsystem: Pyruvate metabolism/TCA Reactions

1. L Phenylalanine tetrahydrobiopterinoxygen oxidoreductase  Tetrahydromonapterin
   O2 + L-Phenylalanine + Tetrahydromonapterin => Dihydromonapterin + H2O + L-Tyrosine  (cytosol)
   Genes: bin_41_peg_6842
Subsystem: Aromatic Compounds Degradation, Homogentisate pathway

1. 4'-Phosphopantothenate:L-cysteine ligase, EC 6.3.2.5
   D-4'-Phosphopantothenate + ATP + L-Cysteine => N-((R)-4-Phosphopantothenoyl)-L-cysteine + AMP + H+ + Diphosphate  (cytosol)
   Genes: bin_41_peg_5531
Subsystem: CoA Biosynthesis

1. Phosphoribosylamine---glycine ligase, EC 6.3.4.13
   ATP + Glycine + 5-Phospho-beta-D-ribosylamine <=> ADP + N1-(5-Phospho-D-ribosyl)glycinamide + H+ + Phosphate  (cytosol)
   Genes: bin_41_peg_7328
2. Phosphoribosylformylglycinamidine cyclo-ligase, EC 6.3.3.1
   ATP + 2-(Formamido)-N1-(5-phospho-D-ribosyl)acetamidine => ADP + 5-amino-1-(5-phospho-D-ribosyl)imidazole + Phosphate + H+  (cytosol)
   Genes: bin_41_peg_7326
Subsystem: Purine metabolism (De novo)

1. Pseudouridylate synthase
   Alpha-D-Ribose 5-phosphate + Uracil => H2O + Pseudouridine 5 phosphate  (cytosol)
   Genes: bin_41_peg_4582
Subsystem: Translation

1. Raffinose hydrolyzing enzyme, EC 3.2.1.26
   H2O + Raffinose => D-Fructose + Melibiose  (cytosol)
   Genes: bin_41_peg_5227 or bin_41_peg_7483
Subsystem: Raffinose Metabolism

1. Sulfite reductase  NADPH2, EC 1.8.1.2
   3 H2O + Hydrogen sulfide + 3 NADP+ <=> 5 H+ + 3 NADPH + Sulfite  (cytosol)
   Genes: bin_41_peg_3021
Subsystem: Phosphate and sulfur

1. Thiamine diphosphokinase, EC 2.7.6.2
   ATP + Thiamin => AMP + H+ + Thiamine diphosphate  (cytosol)
   Genes: bin_41_peg_3876
Subsystem: Thiamine metabolism

1. UDP-N-acetyl-D-glucosamine 2-epimerase (Hydrolysis), EC 3.2.1.183, 5.1.3.14, 5.1.3.7
   H2O + UDP-N-acetyl-D-glucosamine <=> N-Acetyl-D-mannosamine + H+ + UDP  (cytosol)
   Genes: bin_41_peg_5231 or bin_41_peg_7313
Subsystem: Aminosugar metabolism

1. UDP-N-acetylglucosamine diphosphorylase
   N-Acetyl-D-glucosamine 1-phosphate + UTP + H+ => Diphosphate + UDP-N-acetyl-D-glucosamine  (cytosol)
   Genes: bin_41_peg_4549
2. UDP-N-acetylglucosamine 1-carboxyvinyltransferase
   Phosphoenolpyruvate + UDP-N-acetyl-D-glucosamine => Phosphate + UDP-N-acetyl-3-O-(1-carboxyvinyl)-D-glucosamine  (cytosol)
   Genes: bin_41_peg_4012
Subsystem: Cell Wall/Membrane/Envelope Metabolism

1. UAGHD
   H+ + NADH + UDP-N-acetyl-3-O-(1-carboxyvinyl)-D-glucosamine => NAD+ + UDP-N-acetylmuramate  (cytosol)
   Genes: bin_41_peg_2140
Subsystem: Amino sugar and nucleotide sugar metabolism

1. Urease, EC 3.5.1.5
   H2O + 2 H+ + Urea => CO2 + 2 Ammonium  (cytosol)
   Genes: bin_41_peg_2426 or bin_41_peg_2427 or (bin_41_peg_2424 and bin_41_peg_2425) or (bin_41_peg_2424 and bin_41_peg_2426) or (bin_41_peg_2425 and bin_41_peg_2427) or (bin_41_peg_2424 and bin_41_peg_2425 and bin_41_peg_2426) or (bin_41_peg_2424 and bin_41_peg_2425 and bin_41_peg_2426 and bin_41_peg_2427)
Subsystem: UREA CYCLE

1. Cation Diffusion Facilitator (Cdf) Tcdb:2.A.4.2.3
   Zinc [extracellular space] => Zinc [cytosol]
   Genes: bin_41_peg_1810
Subsystem: Channel-type facilitator